Pathway: Starch and sucrose metabolism - Listeria monocytogenes 08-5578 (serotype 1/2a)
KEGG pathway lmn00500
Organism: Listeria monocytogenes 08-5578 (serotype 1/2a) (Prokaryotes > Bacteria > Bacilli > Listeria)
Derived from the reference map by orthology, which does not show that the pathway is active here.
Class: Metabolism > Carbohydrate metabolism

[Reactions]
D-Glucose 1-phosphate => UDP-glucose. UTP + D-Glucose 1-phosphate <=> Diphosphate + UDP-glucose (R00289, EC 2.7.7.9). Catalysed by UTP--glucose-1-phosphate uridylyltransferase: LM5578_1161.
D-Glucose 1-phosphate <=> D-Glucose 6-phosphate (R08639, EC 5.4.2.2). Catalysed by phosphoglucomutase: LM5578_2670.
D-Glucose => D-Glucose 6-phosphate. ATP + D-Glucose <=> ADP + D-Glucose 6-phosphate (R00299, EC 2.7.1.2). Catalysed by glucokinase: LM5578_1478.
beta-D-Glucose 1-phosphate <=> D-Glucose 6-phosphate (R11310, EC 5.4.2.6). Catalysed by beta-phosphoglucomutase: LM5578_0026.
D-Glucose 6-phosphate <=> D-Fructose 6-phosphate (R00771, EC 5.3.1.9). Catalysed by glucose-6-phosphate isomerase: pgi (LM5578_2566).
alpha,alpha'-Trehalose 6-phosphate => D-Glucose + D-Glucose 6-phosphate. H2O + alpha,alpha'-Trehalose 6-phosphate <=> D-Glucose + D-Glucose 6-phosphate (R00837, EC 3.2.1.93). Catalysed by trehalose-6-phosphate hydrolase: LM5578_0941, LM5578_1392.
alpha,alpha-Trehalose => alpha,alpha'-Trehalose 6-phosphate. alpha,alpha-Trehalose + Protein N(pi)-phospho-L-histidine <=> alpha,alpha'-Trehalose 6-phosphate + Protein histidine (R02780, EC 2.7.1.201). Catalysed by sugar PTS system EIIA component: LM5578_1099; trehalose PTS system EIIBC or EIIBCA component: LM5578_1393.
Cellobiose => D-Glucose. Cellobiose + H2O <=> 2 D-Glucose (R00306, EC 3.2.1.21). Catalysed by beta-glucosidase: LM5578_0078, LM5578_1929; beta-glucosidase: LM5578_0406.
Cellobiose => 6-Phospho-beta-D-glucosyl-(1,4)-D-glucose. Protein N(pi)-phospho-L-histidine + Cellobiose <=> Protein histidine + 6-Phospho-beta-D-glucosyl-(1,4)-D-glucose (R11172, EC 2.7.1.205). Catalysed by cellobiose PTS system EIIA component: LM5578_0079, LM5578_0093, LM5578_0175, LM5578_0347, LM5578_0954, LM5578_0997, LM5578_1919, LM5578_2461; cellobiose PTS system EIIB component: LM5578_0077, LM5578_0096, LM5578_0177, LM5578_0345, LM5578_0408, LM5578_0955, LM5578_0995, LM5578_1178, LM5578_1920, LM5578_2572; cellobiose PTS system EIIC component: LM5578_0076, LM5578_0095, LM5578_0152, LM5578_0176, LM5578_0344, LM5578_0407, LM5578_0956, LM5578_0982, LM5578_0996, LM5578_2982.
6-Phospho-beta-D-glucosyl-(1,4)-D-glucose => D-Glucose 6-phosphate + D-Glucose. 6-Phospho-beta-D-glucosyl-(1,4)-D-glucose + H2O <=> D-Glucose + D-Glucose 6-phosphate (R00839, EC 3.2.1.86). Catalysed by 6-phospho-beta-glucosidase: LM5578_0549, LM5578_0564; 6-phospho-beta-glucosidase: LM5578_0087, LM5578_0097, LM5578_0305, LM5578_0316, LM5578_0357, LM5578_0602, LM5578_0819, LM5578_0998, LM5578_3004.
Cellodextrin => Cellobiose + D-Glucose. Cellodextrin + (n-2) H2O <=> (n-2) D-Glucose + Cellobiose (R02887, EC 3.2.1.21). Catalysed by beta-glucosidase: LM5578_0078, LM5578_1929; beta-glucosidase: LM5578_0406.
Starch <=> Dextrin + Maltose (R02112, EC 3.2.1.133). Catalysed by cyclomaltodextrinase / maltogenic alpha-amylase / neopullulanase: LM5578_2329.
Maltose => D-Glucose. Maltose + H2O <=> 2 D-Glucose (R00028, EC 3.2.1.20). Catalysed by alpha-glucosidase: LM5578_2835.
Maltose => D-Glucose + beta-D-Glucose 1-phosphate. Maltose + Orthophosphate <=> D-Glucose + beta-D-Glucose 1-phosphate (R01555, EC 2.4.1.8). Catalysed by maltose phosphorylase: LM5578_2324.
Maltose => Maltose 6'-phosphate. Protein N(pi)-phospho-L-histidine + Maltose <=> Protein histidine + Maltose 6'-phosphate (R04111, EC 2.7.1.208). Catalysed by sugar PTS system EIIA component: LM5578_1099.
Dextrin => D-Glucose. Dextrin + H2O <=> D-Glucose + Dextrin (R01791, EC 3.2.1.10). Catalysed by oligo-1,6-glucosidase: LM5578_0300, LM5578_2834.
Cyclomaltodextrin => Maltodextrin. Cyclomaltodextrin + H2O <=> Maltodextrin (R03122, EC 3.2.1.54). Catalysed by cyclomaltodextrinase / maltogenic alpha-amylase / neopullulanase: LM5578_2329.
Maltodextrin => Maltose. Maltodextrin + H2O <=> Maltose (R11262, EC 3.2.1.133). Catalysed by cyclomaltodextrinase / maltogenic alpha-amylase / neopullulanase: LM5578_2329.
Sucrose => D-Glucose + D-Fructose. Sucrose + H2O <=> D-Fructose + D-Glucose (R00801, EC 3.2.1.10, 3.2.1.20). Catalysed by oligo-1,6-glucosidase: LM5578_0300, LM5578_2834; alpha-glucosidase: LM5578_2835.
D-Fructose => D-Fructose 6-phosphate. ATP + D-Fructose <=> ADP + D-Fructose 6-phosphate (R00760, EC 2.7.1.4). Catalysed by fructokinase: LM5578_0892.
Sucrose <=> D-Fructose + D-Glucose 1-phosphate. Sucrose + Orthophosphate <=> D-Fructose + D-Glucose 1-phosphate (R00803, EC 2.4.1.7). Catalysed by sucrose phosphorylase: LM5578_0301.
Isomaltose => D-Glucose. Isomaltose + H2O <=> alpha-D-Glucose + D-Glucose (R01718, EC 3.2.1.10). Catalysed by oligo-1,6-glucosidase: LM5578_0300, LM5578_2834.
beta-D-Glucoside => D-Glucose. beta-D-Glucoside + H2O <=> D-Glucose + ROH (R03527, EC 3.2.1.21). Catalysed by beta-glucosidase: LM5578_0078, LM5578_1929; beta-glucosidase: LM5578_0406.

[Compounds on the reference map, across all species]
UDP-glucose; D-Glucose; D-Fructose 6-phosphate; Sucrose; D-Glucose 6-phosphate; D-Fructose; D-Glucose 1-phosphate; Cellobiose; Maltose; Isomaltose; Starch; Dextran; GDP-glucose; ADP-glucose; CDP-glucose; beta-D-Glucose 1-phosphate; alpha,alpha'-Trehalose 6-phosphate; Amylose; Dextrin; Cellulose; beta-D-Glucoside; 1,3-beta-D-Glucan; Cyclomaltodextrin; alpha,alpha-Trehalose; alpha-D-Glucose 1,6-bisphosphate; Levanbiose; Cellodextrin; Maltodextrin; Sucrose 6'-phosphate; Maltose 6'-phosphate; (2,1-beta-D-Fructosyl)n; 6-Phospho-beta-D-glucosyl-(1,4)-D-glucose; 3-Ketosucrose; Levan; 1-alpha-D-[(1->4)-alpha-D-Glucosyl](n-1)-alpha-D-glucopyranoside; Sucrose 6-phosphate; alpha-Maltose 1-phosphate

[Related pathways]
Glycolysis / Gluconeogenesis; Mycolic acid biosynthesis; Amino sugar and nucleotide sugar metabolism
